Cardiolipin Biosynthesis CL(20:4(5Z,8Z,11Z,14Z)/14:0/20:3(11Z,14Z,17Z)/16:1(9Z)) (SMP0672477)

Organism: Rattus norvegicus
Category: Metabolite Pathway / Metabolic
Propagated by homology from SMP0229273

Summary
Cardiolipin (CL) is an important component of the inner mitochondrial membrane where it constitutes about 20% of the total lipid composition. It is essential for the optimal function of numerous enzymes that are involved in mitochondrial energy metabolism (Wikipedia). Cardiolipin biosynthesis occurs mainly in the mitochondria, but there also exists an alternative synthesis route for CDP-diacylglycerol that takes place in the endoplasmic reticulum. This second route may supplement this pathway. All membrane-localized enzymes are coloured dark green in the image. First, dihydroxyacetone phosphate (or glycerone phosphate) from glycolysis is used by the cytosolic enzyme glycerol-3-phosphate dehydrogenase [NAD(+)] to synthesize sn-glycerol 3-phosphate. Second, the mitochondrial outer membrane enzyme glycerol-3-phosphate acyltransferase esterifies an acyl-group to the sn-1 position of sn-glycerol 3-phosphate to form 1-acyl-sn-glycerol 3-phosphate (lysophosphatidic acid or LPA). Third, the enzyme 1-acyl-sn-glycerol-3-phosphate acyltransferase converts LPA into phosphatidic acid (PA or 1,2-diacyl-sn-glycerol 3-phosphate) by esterifying an acyl-group to the sn-2 position of the glycerol backbone. PA is then transferred to the inner mitochondrial membrane to continue cardiolipin synthesis. Fourth, magnesium-dependent phosphatidate cytidylyltransferase catalyzes the conversion of PA into CDP-diacylglycerol. Fifth, CDP-diacylglycerol--glycerol-3-phosphate 3-phosphatidyltransferase synthesizes phosphatidylglycerophosphate (PGP). Sixth, phosphatidylglycerophosphatase and protein-tyrosine phosphatase dephosphorylates PGP to form phosphatidylglycerol (PG). Last, cardiolipin synthase catalyzes the synthesis of cardiolipin by transferring a phosphatidyl group from a second CDP-diacylglycerol to PG. It requires a divalent metal cation cofactor.

References
PMID 15057822, PMID 22673903, PMID 15489334, PMID 15632090